# Biotin metabolism - Psychrobacter sp. P2G3
KEGG pathway pspg00780
Organism: Psychrobacter sp. P2G3 (Prokaryotes > Bacteria > other Gammaproteobacteria > Psychrobacter)
Projected from a reference pathway through KEGG orthologs, so not all of it need apply to this organism.
Class: Metabolism > Metabolism of cofactors and vitamins

[Biotin biosynthesis, pimeloyl-ACP/CoA => biotin (module M00123, complete in this genome)]
(1) Pimeloyl-[acyl-carrier protein] => 8-Amino-7-oxononanoate. Pimeloyl-[acyl-carrier protein] + L-Alanine <=> 8-Amino-7-oxononanoate + Acyl-carrier protein + CO2 (R10124, EC 2.3.1.47). Catalysed by 8-amino-7-oxononanoate synthase: AK823_13490.
(2) New starting compound: Pimeloyl-CoA => 8-Amino-7-oxononanoate. Pimeloyl-CoA + L-Alanine <=> 8-Amino-7-oxononanoate + CoA + CO2 (R03210, EC 2.3.1.47). Catalysed by 8-amino-7-oxononanoate synthase: AK823_13490.
(3) 8-Amino-7-oxononanoate => 7,8-Diaminononanoate. S-Adenosyl-L-methionine + 8-Amino-7-oxononanoate <=> S-Adenosyl-4-methylthio-2-oxobutanoate + 7,8-Diaminononanoate (R03231, EC 2.6.1.62). Catalysed by adenosylmethionine---8-amino-7-oxononanoate aminotransferase: AK823_02110.
(4) 7,8-Diaminononanoate => Dethiobiotin. ATP + 7,8-Diaminononanoate + CO2 <=> ADP + Orthophosphate + Dethiobiotin (R03182, EC 6.3.3.3). Catalysed by dethiobiotin synthetase: AK823_02115.
(5) Dethiobiotin => Biotin. Dethiobiotin + Sulfur donor + 2 S-Adenosyl-L-methionine + 2 e- + 2 H+ <=> Biotin + 2 L-Methionine + 2 5'-Deoxyadenosine (R01078, EC 2.8.1.6). Catalysed by biotin synthase: AK823_11840.

[Pimeloyl-ACP biosynthesis, BioC-BioH pathway, malonyl-ACP => pimeloyl-ACP (module M00572, partly present)]
(1) Malonyl-[acyl-carrier protein] => Malonyl-[acp] methyl ester. S-Adenosyl-L-methionine + Malonyl-[acyl-carrier protein] <=> S-Adenosyl-L-homocysteine + Malonyl-[acp] methyl ester (R09543, EC 2.1.1.197). Catalysed by malonyl-CoA O-methyltransferase: AK823_13495.
(2) Malonyl-[acp] methyl ester => 3-Ketoglutaryl-[acp] methyl ester. Malonyl-[acp] methyl ester + Malonyl-[acyl-carrier protein] <=> 3-Ketoglutaryl-[acp] methyl ester + CO2 + Acyl-carrier protein (R10115, EC 2.3.1.179, 2.3.1.41). Catalysed by 3-oxoacyl-[acyl-carrier-protein] synthase I: AK823_12045; 3-oxoacyl-[acyl-carrier-protein] synthase II: AK823_12470.
(3) 3-Ketoglutaryl-[acp] methyl ester => 3-Hydroxyglutaryl-[acp] methyl ester. 3-Ketoglutaryl-[acp] methyl ester + NADPH + H+ <=> 3-Hydroxyglutaryl-[acp] methyl ester + NADP+ (R10116, EC 1.1.1.100). Catalysed by 3-oxoacyl-[acyl-carrier protein] reductase: AK823_00675, fabG (AK823_03065), fabG (AK823_07985), AK823_11900.
(4) 3-Hydroxyglutaryl-[acp] methyl ester => Enoylglutaryl-[acp] methyl ester. 3-Hydroxyglutaryl-[acp] methyl ester <=> Enoylglutaryl-[acp] methyl ester + H2O (R10117, EC 4.2.1.59). Catalysed by 3-hydroxyacyl-[acyl-carrier-protein] dehydratase: AK823_08615.
(5) Enoylglutaryl-[acp] methyl ester => Glutaryl-[acp] methyl ester. Enoylglutaryl-[acp] methyl ester + NADPH + H+ <=> Glutaryl-[acp] methyl ester + NADP+ (R10118, EC 1.3.1.10). Catalysed by enoyl-[acyl-carrier protein] reductase I: AK823_06240.
(6) Glutaryl-[acp] methyl ester => 3-Ketopimeloyl-[acp] methyl ester. Glutaryl-[acp] methyl ester + Malonyl-[acyl-carrier protein] <=> 3-Ketopimeloyl-[acp] methyl ester + CO2 + Acyl-carrier protein (R10119, EC 2.3.1.179, 2.3.1.41). Catalysed by 3-oxoacyl-[acyl-carrier-protein] synthase I: AK823_12045; 3-oxoacyl-[acyl-carrier-protein] synthase II: AK823_12470.
(7) 3-Ketopimeloyl-[acp] methyl ester => 3-Hydroxypimeloyl-[acp] methyl ester. 3-Ketopimeloyl-[acp] methyl ester + NADPH + H+ <=> 3-Hydroxypimeloyl-[acp] methyl ester + NADP+ (R10120, EC 1.1.1.100). Catalysed by 3-oxoacyl-[acyl-carrier protein] reductase: AK823_00675, fabG, AK823_11900.
(8) 3-Hydroxypimeloyl-[acp] methyl ester => Enoylpimeloyl-[acp] methyl ester. 3-Hydroxypimeloyl-[acp] methyl ester <=> Enoylpimeloyl-[acp] methyl ester + H2O (R10121, EC 4.2.1.59). Catalysed by 3-hydroxyacyl-[acyl-carrier-protein] dehydratase: AK823_08615.
(9) Enoylpimeloyl-[acp] methyl ester => Pimeloyl-[acyl-carrier protein] methyl ester. Enoylpimeloyl-[acp] methyl ester + NADPH + H+ <=> Pimeloyl-[acyl-carrier protein] methyl ester + NADP+ (R10122, EC 1.3.1.10). Catalysed by enoyl-[acyl-carrier protein] reductase I: AK823_06240.
(10) Pimeloyl-[acyl-carrier protein] methyl ester => Pimeloyl-[acyl-carrier protein]. Reaction R09725. No gene is listed for this step.

[Further reactions]
- 8-Amino-7-(carboxyamino)nonanoate => Dethiobiotin. 8-Amino-7-(carboxyamino)nonanoate + ATP <=> Dethiobiotin + ADP + Orthophosphate (R12934, EC 6.3.3.3). Catalysed by dethiobiotin synthetase: AK823_02115.
- Biotin => Biotinyl-5'-AMP. ATP + Biotin <=> Diphosphate + Biotinyl-5'-AMP (R01074, EC 6.3.4.15). Catalysed by BirA family transcriptional regulator, biotin operon repressor / biotin---[acetyl-CoA-carboxylase] ligase: AK823_02030.
- Biotinyl-5'-AMP => Holo-[carboxylase]. Biotinyl-5'-AMP + Apo-[carboxylase] <=> AMP + Holo-[carboxylase] (R05145, EC 6.3.4.15). Catalysed by BirA family transcriptional regulator, biotin operon repressor / biotin---[acetyl-CoA-carboxylase] ligase: AK823_02030.

[Modules complete in this genome]
- Biotin biosynthesis, pimeloyl-ACP/CoA => biotin (M00123)
